glycine biosynthesis II in Eubacterium ramulus
Subsystem of 39490.0 (lanl/friendlyNets), a genome-scale metabolic model of Eubacterium ramulus. It holds 3 reactions.
The model file names no subsystems; reactions are grouped by the subsystem or pathway that their identifiers have in BiGG, VMH, KEGG or MetaCyc, so a group may be only a fragment of its pathway.

reaction | equation | compartment | EC | gene rule | PMID
RXN-8629 | DIHYDROLIPOYL-GCVH + NAD -> PROTEIN-LIPOYLLYSINE + NADH + H+ | cytosol | 1.8.1.4 | - | -
glycine:H-protein-lipoyllysine oxidoreductase (decarboxylating, acceptor-amino-methylating) | Glycine + H+ + PROTEIN-LIPOYLLYSINE -> CO2 + AMINOMETHYLDIHYDROLIPOYL-GCVH | cytosol | 1.4.4.2 | - | -
[protein]-8-S-aminomethyldihydrolipoyllysine:tetrahydrofolate aminomethyltransferase (ammonia-forming) | AMINOMETHYLDIHYDROLIPOYL-GCVH + Tetrahydrofolate -> NH3 + 5-10-Methylenetetrahydrofolate + DIHYDROLIPOYL-GCVH | cytosol | 2.1.2.10 | - | -